1123523.3 (emmamglass/PATHGENN): Xylene degradation
Organism: Staphylococcus aureus subsp. aureus 11819-97
3 reactions and 3 genes.
The model file names no subsystems; reactions are grouped by the subsystem or pathway that their identifiers have in BiGG, VMH, KEGG or MetaCyc, so a group may be only a fragment of its pathway.
Gene identifiers with a prefix, such as sam:MW1077, appear to be sequence matches in KEGG and can belong to other species.

reaction | equation | compartment | EC | gene rule | PMID
4-Methylcatechol:oxygen 2,3-oxidoreductase(decyclizing) | 4-Methylcatechol + O2 => 2-Hydroxy-5-methyl-cis,cis-muconic semialdehyde + H+ | cytosol | 1.13.11.2 | sam:MW1077 or suz:MS7_2528 | -
3-Methylcatechol:oxygen 2,3-oxidoreductase(decyclizing) | 3-Methylcatechol + O2 => 2-Hydroxy-6-oxo-hept-2,4-dienoate + H+ | cytosol | 1.13.11.2 | sam:MW1077 or suz:MS7_2528 | -
2-Hydroxy-5-Methyl-Cis,Cis-Muconate 2-Oxo-5-Methyl-Cis-Muconate Isomerase | 2-Hydroxy-5-methyl-cis,cis-muconate <=> 2-Oxo-5-methyl-cis-muconate | cytosol | 5.3.2.- | sau:SAS044 | -